Transport, Outer Membrane in an organism or community that the file does not name
Subsystem of SRR9206212.asm1 (Gibbons-Lab/2021_microbiome_course_data), a genome-scale metabolic model of an organism or community that the file does not name. It holds 66 reactions and 2 genes.
The model file names no subsystems; reactions are grouped by the subsystem or pathway that their identifiers have in BiGG, VMH, KEGG or MetaCyc, so a group may be only a fragment of its pathway.

reaction | equation | compartment | EC | gene rule | PMID
13DAMPPtex: 1 3 Diaminopropane transport via diffusion  extracellular to periplasm | 1 3 Diaminopropane [extracellular space] <-> 1 3 Diaminopropane [periplasm] | several | - | - | -
14GLUCANtexi: 1,4-alpha-D-glucan transport via diffusion (extracellular to periplasm) irreversible | 1,4-alpha-D-glucan [extracellular space] -> 1,4-alpha-D-glucan [periplasm] | several | 2.4.1.161 | - | -
25DKGLCNtex: 2 5 diketo D gluconate transport via diffusion  extracellular to periplasm | 2,5-diketo-D-gluconate [extracellular space] <-> 2,5-diketo-D-gluconate [periplasm] | several | - | - | -
2DHGLCNtex: Ketogluconate transport via diffusion  extracellular to periplasm | 2-Dehydro-D-gluconate [extracellular space] <-> 2-Dehydro-D-gluconate [periplasm] | several | - | - | -
3MBtex: 3-methylbutanoic acid transport via diffusion (extracellular to periplasm) | 3-Methylbutanoic acid [extracellular space] <-> 3-Methylbutanoic acid [periplasm] | several | - | - | -
3OXOADPt_ex: 3OXOADPt LPAREN ex RPAREN | 3-Oxoadipate [extracellular space] <-> 3-Oxoadipate [periplasm] | several | - | - | -
4HBZtex: 4-Hydroxybenzoate transport (extracellular) | 4-Hydroxybenzoate [extracellular space] <-> 4-Hydroxybenzoate [periplasm] | several | - | - | -
4HPROLTtex: Trans 4 hydroxy L proline transport  extracellular | Trans 4 Hydroxy L proline [extracellular space] <-> Trans 4 Hydroxy L proline [periplasm] | several | - | - | -
4HPTNtex: 4 Hydroxypentanoate transport via diffusion | 4 Hydroxypentanoate [extracellular space] <-> 4 Hydroxypentanoate [periplasm] | several | - | - | -
4OXPTNtex: 4 Oxopentanoate transport via diffusion | 4 Oxopentanoate [extracellular space] <-> 4 Oxopentanoate [periplasm] | several | - | - | -
6ATHAtexi: 6 acetylthiohexanoic acid transport via diffusion  extracellular to periplasm | 6 acetylthiohexanoic acid [extracellular space] -> 6 acetylthiohexanoic acid [periplasm] | several | - | - | -
ALAHIStex: L Alaninylhistidine transport via diffusion  extracellular to periplasm | L alaninylhistidine [extracellular space] <-> L alaninylhistidine [periplasm] | several | - | - | -
ALALEUtex: L Alaninylleucine transport via diffusion  extracellular to periplasm | L alaninylleucine [extracellular space] <-> L alaninylleucine [periplasm] | several | - | - | -
ALATHRtex: L Alaninylthreonine transport via diffusion  extracellular to periplasm | L alaninylthreonine [extracellular space] <-> L alaninylthreonine [periplasm] | several | - | - | -
ALATRPtex: L Alaninyltryptophan transport via diffusion  extracellular to periplasm | L alaninyltryptophan [extracellular space] <-> L alaninyltryptophan [periplasm] | several | - | - | -
APCtex: Ampicilin transport  extracellular | Ampicillin [extracellular space] <-> Ampicillin [periplasm] | several | - | - | -
ASO4tex: Arsenate transporter (extracellular to periplasm) | Arsenate [extracellular space] <-> Arsenate [periplasm] | several | - | - | -
BZALCtex: Benzyl alcohol transport via diffusion (extraorganism to periplasm) | Benzyl alcohol [periplasm] <-> Benzyl alcohol [extracellular space] | several | - | - | -
BZtex: Benzoate transport via diffusion (extracellular to periplasm) | Benzoate [extracellular space] <-> Benzoate [periplasm] | several | - | - | -
CARNtex: L Carnosine transport via diffusion  extracellular to periplasm | L-Carnosine [extracellular space] <-> L-Carnosine [periplasm] | several | - | - | -
CATECHOLtex: Catechol transport via diffusion  extracellular to periplasm | Catechol [extracellular space] <-> Catechol [periplasm] | several | - | - | -
CELLex: Cellulose export system | Cellulose (n=4 repeating units) [periplasm] -> Cellulose (n=4 repeating units) [extracellular space] | several | - | - | -
CMtpp: Chloramphenicol transport via TolC system | Chloramphenicol [periplasm] + H+ [periplasm] -> Chloramphenicol [extracellular space] + H+ [cytosol] | several | - | k79_1092_76 or k79_903_2 | -
COt_1: Co transport via diffusion (extracellular to periplasm) | Carbon monoxide [extracellular space] <-> Carbon monoxide [periplasm] | several | - | none (spontaneous) | -
CREATtex: Creatine transport via diffusion  extracellular to periplasm | Creatine cytosol [extracellular space] <-> Creatine cytosol [periplasm] | several | - | - | -
DMSO2tex: Dimethyl sulfone transport via diffusion  extracellular to periplasm | Dimethyl sulfone [extracellular space] <-> Dimethyl sulfone [periplasm] | several | - | - | -
FE3DCITtonex: Ferric-dicitrate transport via ton system (extracellular) | Fe(III)dicitrate [extracellular space] + H+ [periplasm] -> Fe(III)dicitrate [periplasm] + H+ [cytosol] | several | - | - | -
GLUTARtex: Glutarate transport via diffusion  extracellular to periplasm | Glutarate [extracellular space] <-> Glutarate [periplasm] | several | - | - | -
GLYGLNtex: L Glycinylglutamine transport via diffusion  extracellular to periplasm | L glycinylglutamine [extracellular space] <-> L glycinylglutamine [periplasm] | several | - | - | -
GLYGLUtex: L Histidinylglycine transport via diffusion  extracellular to periplasm | L glycinylglutamate [extracellular space] <-> L glycinylglutamate [periplasm] | several | - | - | -
GLYGLYtex: L Glycinylglycine transport via diffusion  extracellular to periplasm | Glycylglycine [extracellular space] <-> Glycylglycine [periplasm] | several | - | - | -
GLYMETtex: L Glycinylmethionine transport via diffusion  extracellular to periplasm | L Glycinylmethionine [extracellular space] <-> L Glycinylmethionine [periplasm] | several | - | - | -
GLYPHEtex: L GlyPhe transport via diffusion  extracellular to periplasm | Glycylphenylalanine [extracellular space] <-> Glycylphenylalanine [periplasm] | several | - | - | -
GLYSERtex: L Glycinylserine transport via diffusion  extracellular to periplasm | L glycinylserine [extracellular space] <-> L glycinylserine [periplasm] | several | - | - | -
HAT40tex: S 3 Hydroxyacetylthio acid transport diffusion C40  extracellularperiplasm | 3 Hydroxy 4 acetylthiobutanoic acid [periplasm] <-> 3 Hydroxy 4 acetylthiobutanoic acid [extracellular space] | several | - | - | -
HCO3tex: Bicarbonate transport via diffusion (extracellular to periplasm) | Bicarbonate [extracellular space] <-> Bicarbonate [periplasm] | several | - | - | -
HISGLYtex: L Histidinylglycine transport via diffusion  extracellular to periplasm | L histidinylglycine [extracellular space] <-> L histidinylglycine [periplasm] | several | - | - | -
HISHIStex: L Histidinylhistidine transport via diffusion  extracellular to periplasm | L histidinylhistidine [extracellular space] <-> L histidinylhistidine [periplasm] | several | - | - | -
HPAtexi: Heptanoate transport via diffusion  extracellular to periplasm | Heptanoate [extracellular space] -> Heptanoate [periplasm] | several | - | - | -
IND3ACtex: Indole 3 acetate transport  exterior | Indole 3 acetate [periplasm] <-> Indole 3 acetate [extracellular space] | several | - | - | -
LEULEUtex: Leucylleucine transport via diffusion  extracellular to periplasm | Leucylleucine [extracellular space] <-> Leucylleucine [periplasm] | several | - | - | -
LNLCtexi: Linoleic acid  n C182  transport periplasm | Linoleic acid (all cis C18:2) n-6 [extracellular space] -> Linoleic acid (all cis C18:2) n-6 [periplasm] | several | - | - | -
MALTtexi: MaltoseMaltotriose transport via diffusion (extracellular to periplasm) irreversible | Maltose [extracellular space] -> Maltose [periplasm] | several | - | - | -
M_Xylt1: M xylene  outer membrane porin transport | M-Xylene [extracellular space] <-> M-Xylene [periplasm] | several | - | - | -
N2tex: Nitrogen exchange, diffusion (extra-organism to periplasm) | Nitrogen [extracellular space] <-> Nitrogen [periplasm] | several | - | - | -
NONAtexi: Nonanoate transport via diffusion  extracellular to periplasm | Nonanoate [extracellular space] -> Nonanoate [periplasm] | several | - | - | -
PENTSOtex: Pentasulfonate transport via diffusion  extracellular to periplasm | Pentanesulfonate [extracellular space] <-> Pentanesulfonate [periplasm] | several | - | - | -
PHEDCAtexi: 1  Phenyldecanoic acid transport via diffusion  extracellular to periplasm | 10 Phenyldecanoic acid [extracellular space] -> 10 Phenyldecanoic acid [periplasm] | several | - | - | -
PHEHPAtexi: 7 Phenylheptanoic acid transport via diffusion  extracellular to periplasm | 7 Phenylheptanoic acid [extracellular space] -> 7 Phenylheptanoic acid [periplasm] | several | - | - | -
PHEHXAtexi: 6 Phenylhexanoic transport via diffusion  extracellular to periplasm | 6 Phenylhexanoic acid [extracellular space] -> 6 Phenylhexanoic acid [periplasm] | several | - | - | -
PHEMEtonex: Heme ton dependend transport system  extracellular to periplasm | H+ [periplasm] + Protoheme [extracellular space] -> H+ [cytosol] + Protoheme [periplasm] | several | - | - | -
PHENONAtexi: 9 Phenylnonanoic acid transport via diffusion  extracellular to periplasm | 9 Phenylnonanoic acid [extracellular space] -> 9 Phenylnonanoic acid [periplasm] | several | - | - | -
PHEOCTAtexi: 8 Phenyloctanoic acid transport via diffusion  extracellular to periplasm | 8 Phenyloctanoic acid [extracellular space] -> 8 Phenyloctanoic acid [periplasm] | several | - | - | -
PHEPTtexi: 5 Phenylvaleric acid transport via diffusion  extracellular to periplasm | 5 phenylvaleric acid [extracellular space] -> 5 phenylvaleric acid [periplasm] | several | - | - | -
PTAtex: Pentanoate transport via diffusion (extracellular to periplasm) | Pentanoate [extracellular space] <-> Pentanoate [periplasm] | several | - | - | -
PTSLAtexi: 6E  Octadec 6 enoic acid transport via facilitated irreversible diffusion  extracellular to periplasm | Petroselaidic acid [extracellular space] -> Petroselaidic acid [periplasm] | several | - | - | -
P_Xylt1: P xylene  outer membrane porin transport | P-methyltoluene [extracellular space] <-> P-methyltoluene [periplasm] | several | - | - | -
RHA40tex: R 3 Hydroxy acid transport diffusion C40  extracellular to periplasm | (R)-3-Hydroxybutanoate [periplasm] <-> (R)-3-Hydroxybutanoate [extracellular space] | several | - | - | -
RHAP50tex: R 3 Hydroxyphenyl acid transport diffusion C50  extracellularperiplasm | 3 Hydroxy 5 phenylpentanoic acic [periplasm] <-> 3 Hydroxy 5 phenylpentanoic acic [extracellular space] | several | - | - | -
RHAP70tex: R 3 Hydroxyphenyl acid transport diffusion C70  extracellularperiplasm | 3 Hydroxy 7 phenylheptanoic acid [periplasm] <-> 3 Hydroxy 7 phenylheptanoic acid [extracellular space] | several | - | - | -
SALCHS4FEtonex: Salmochelin S4 Fe III transport via ton system extracellular | H+ [periplasm] + Salmochelin-S4-Fe-III [extracellular space] -> H+ [cytosol] + Salmochelin-S4-Fe-III [periplasm] | several | - | - | -
TNTtex: Trinitrotoluene transport via diffusion  extracellular to periplasm  irreversible | 2 4 6 Trinitrotoluene [extracellular space] -> 2 4 6 Trinitrotoluene [periplasm] | several | - | - | -
TTRCYCtpp: Tetracycline transport via TolC system | H+ [periplasm] + Tetracycline [periplasm] -> H+ [cytosol] + Tetracycline [extracellular space] | several | - | k79_1092_76 or k79_903_2 | -
VANLNtex: Vanillin transport via diffusion  extracellular to periplasm | Vanillin [extracellular space] <-> Vanillin [periplasm] | several | - | - | -
NOVBCNtex: Novobiocin transport via diffusion (extracellular to periplasm) | Novobiocin [extracellular space] <-> Novobiocin [periplasm] | several | - | none (spontaneous) | -
NOVBCNtpp: Novobiocin transport via TolC system | H+ [periplasm] + Novobiocin [periplasm] -> H+ [cytosol] + Novobiocin [extracellular space] | several | - | k79_1092_76 or k79_903_2 | -

Genes: k79_1092_76, k79_903_2